One subsystem of bin.57 (ParkinsonLab/Chicken_microbiome), a genome-scale metabolic model of an organism or community that the file does not name: 32 reactions and 2 genes.

1. Butyryl-[acyl-carrier protein]:malonyl-CoA C-acyltransferase(decarboxylating, oxoacyl- and enoyl-reducing), EC 2.3.1.85, 2.3.1.86
   H+ + NADH + But-2-enoyl-[acyl-carrier protein] -> NAD + Butyryl-ACP  (cytosol)
   Genes: k141_518406_1736_189

2. butyryl-[acyl-carrier protein]:malonyl-[acyl-carrier-protein] C-acyltransferase (decarboxylating), EC 2.3.1.85, 2.3.1.86
   H+ + Butyryl-ACP + Malonyl-acyl-carrierprotein- -> CO2 + 3-Oxohexanoyl-[acp] + ACP  (cytosol)
   Genes: k141_518406_1736_189

3. (3R)-3-Hydroxyhexanoyl-[acyl-carrier-protein]:NADP+ oxidoreductase, EC 2.3.1.85, 2.3.1.86
   NADP + D-3-Hydroxyhexanoyl-[acp] <-> H+ + NADPH + 3-Oxohexanoyl-[acp]  (cytosol)
   Genes: k141_518406_1736_189

4. Dodecanoyl-[acyl-carrier protein]:malonyl-CoA C-acyltransferase(decarboxylating, oxoacyl- and enoyl-reducing), EC 2.3.1.85, 2.3.1.86
   H+ + NADH + (2E)-Dodecenoyl-[acp] -> NAD + Dodecanoyl-ACP  (cytosol)
   Genes: k141_518406_1736_189

5. dodecanoyl-[acyl-carrier-protein]:malonyl-[acyl-carrier-protein] C-acyltransferase (decarboxylating), EC 2.3.1.85, 2.3.1.86
   H+ + Dodecanoyl-ACP + Malonyl-acyl-carrierprotein- -> CO2 + 3-oxotetradecanoyl-acp + ACP  (cytosol)
   Genes: k141_518406_1736_189

6. (3R)-3-Hydroxytetradecanoyl-[acyl-carrier-protein]:NADP+ oxidoreductase, EC 2.3.1.85, 2.3.1.86
   NADP + HMA <-> H+ + NADPH + 3-oxotetradecanoyl-acp  (cytosol)
   Genes: k141_518406_1736_189

7. Dodecanoyl-[acyl-carrier-protein] hydrolase, EC 3.1.2.21
   H2O + Dodecanoyl-ACP -> H+ + ACP + ddca  (cytosol)
   Genes: k141_170553_2663_4945

8. (3R)-3-Hydroxybutanoyl-[acyl-carrier-protein] hydro-lyase, EC 2.3.1.85, 2.3.1.86
   D-3-Hydroxyhexanoyl-[acp] <-> H2O + (2E)-Hexenoyl-[acp]  (cytosol)
   Genes: k141_518406_1736_189

9. Hexanoyl-[acyl-carrier protein]:malonyl-CoA C-acyltransferase(decarboxylating, oxoacyl- and enoyl-reducing), EC 2.3.1.85, 2.3.1.86
   H+ + NADH + (2E)-Hexenoyl-[acp] -> NAD + Hexanoyl-ACP  (cytosol)
   Genes: k141_518406_1736_189

10. hexanoyl-[acyl-carrier protein]:malonyl-[acyl-carrier-protein] C-acyltransferase (decarboxylating), EC 2.3.1.85, 2.3.1.86
   H+ + Hexanoyl-ACP + Malonyl-acyl-carrierprotein- -> CO2 + 3-oxooctanoyl-acp + ACP  (cytosol)
   Genes: k141_518406_1736_189

11. (3R)-3-Hydroxyoctanoyl-[acyl-carrier-protein]:NADP+ oxidoreductase, EC 2.3.1.85, 2.3.1.86
   NADP + (R)-3-Hydroxyoctanoyl-[acyl-carrier protein] <-> H+ + NADPH + 3-oxooctanoyl-acp  (cytosol)
   Genes: k141_518406_1736_189

12. (3R)-3-Hydroxypalmitoyl-[acyl-carrier-protein] hydro-lyase, EC 2.3.1.85, 2.3.1.86
   R-3-hydroxypalmitoyl-acyl-carrierprotein- <-> H2O + (2E)-Hexadecenoyl-[acp]  (cytosol)
   Genes: k141_518406_1736_189

13. Hexadecanoyl-[acyl-carrier protein]:malonyl-CoA C-acyltransferase(decarboxylating, oxoacyl- and enoyl-reducing), EC 2.3.1.85, 2.3.1.86
   H+ + NADH + (2E)-Hexadecenoyl-[acp] -> NAD + hexadecanoyl-acp  (cytosol)
   Genes: k141_518406_1736_189

14. (3R)-3-Hydroxybutanoyl-[acyl-carrier-protein] hydro-lyase, EC 2.3.1.85, 2.3.1.86
   (R)-3-Hydroxyoctanoyl-[acyl-carrier protein] -> H2O + (2E)-Octenoyl-[acp]  (cytosol)
   Genes: k141_518406_1736_189

15. Octanoyl-[acyl-carrier protein]:malonyl-CoA C-acyltransferase(decarboxylating, oxoacyl- and enoyl-reducing), EC 2.3.1.85, 2.3.1.86
   H+ + NADH + (2E)-Octenoyl-[acp] -> NAD + Octanoyl-ACP  (cytosol)
   Genes: k141_518406_1736_189

16. Octanoyl-[acyl-carrier protein]:malonyl-[acyl-carrier-protein] C-acyltransferase (decarboxylating), EC 2.3.1.85, 2.3.1.86
   H+ + Octanoyl-ACP + Malonyl-acyl-carrierprotein- -> CO2 + 3-oxodecanoyl-acp + ACP  (cytosol)
   Genes: k141_518406_1736_189

17. (3R)-3-Hydroxydecanoyl-[acyl-carrier-protein]:NADP+ oxidoreductase, EC 2.3.1.85, 2.3.1.86
   H+ + NADPH + 3-oxodecanoyl-acp -> NADP + (R)-3-Hydroxydecanoyl-[acyl-carrier protein]  (cytosol)
   Genes: k141_518406_1736_189

18. (3R)-3-Hydroxybutanoyl-[acyl-carrier-protein] hydro-lyase, EC 2.3.1.85, 2.3.1.86
   (R)-3-Hydroxydecanoyl-[acyl-carrier protein] <-> H2O + (2E)-Decenoyl-[acp]  (cytosol)
   Genes: k141_518406_1736_189

19. Decanoyl-[acyl-carrier protein]:malonyl-CoA C-acyltransferase(decarboxylating, oxoacyl- and enoyl-reducing), EC 2.3.1.85, 2.3.1.86
   H+ + NADH + (2E)-Decenoyl-[acp] -> NAD + Decanoyl-ACP  (cytosol)
   Genes: k141_518406_1736_189

20. Decanoyl-[acyl-carrier protein]:malonyl-[acyl-carrier-protein] C-acyltransferase (decarboxylating), EC 2.3.1.85, 2.3.1.86
   H+ + Decanoyl-ACP + Malonyl-acyl-carrierprotein- -> CO2 + 3-oxododecanoyl-acp + ACP  (cytosol)
   Genes: k141_518406_1736_189

21. (3R)-3-Hydroxydodecanoyl-[acyl-carrier-protein]:NADP+ oxidoreductase, EC 2.3.1.85, 2.3.1.86
   NADP + D-3-Hydroxydodecanoyl-[acp] <-> H+ + NADPH + 3-oxododecanoyl-acp  (cytosol)
   Genes: k141_518406_1736_189

22. fatty-acyl-ACP hydrolase, EC 3.1.2.14
   H2O + Decanoyl-ACP -> H+ + ACP + Decanoate  (cytosol)

23. fatty-acyl-ACP hydrolase, EC 3.1.2.14
   H2O + Octanoyl-ACP -> H+ + ACP + octanoate  (cytosol)

24. (3R)-3-Hydroxypalmitoyl-[acyl-carrier-protein] hydro-lyase, EC 2.3.1.85, 2.3.1.86
   HMA <-> H2O + (2E)-Tetradecenoyl-[acp]  (cytosol)
   Genes: k141_518406_1736_189

25. Tetradecanoyl-[acyl-carrier protein]:malonyl-CoA C-acyltransferase(decarboxylating, oxoacyl- and enoyl-reducing), EC 2.3.1.85, 2.3.1.86
   H+ + NADH + (2E)-Tetradecenoyl-[acp] -> NAD + Myristoyl-ACP  (cytosol)
   Genes: k141_518406_1736_189

26. Tetradecanoyl-[acyl-carrier protein]:malonyl-[acyl-carrier-protein] C-acyltransferase (decarboxylating), EC 2.3.1.85, 2.3.1.86
   H+ + Myristoyl-ACP + Malonyl-acyl-carrierprotein- -> CO2 + 3-oxohexadecanoyl-acp + ACP  (cytosol)
   Genes: k141_518406_1736_189

27. (3R)-3-Hydroxypalmitoyl-[acyl-carrier-protein]:NADP+ oxidoreductase, EC 2.3.1.85, 2.3.1.86
   NADP + R-3-hydroxypalmitoyl-acyl-carrierprotein- <-> H+ + NADPH + 3-oxohexadecanoyl-acp  (cytosol)
   Genes: k141_518406_1736_189

28. fatty-acyl-ACP hydrolase, EC 3.1.2.14
   H2O + Myristoyl-ACP -> H+ + ACP + Myristic acid  (cytosol)

29. (3R)-3-Hydroxybutanoyl-[acyl-carrier protein]:NADP+ oxidoreductase, EC 2.3.1.85, 2.3.1.86
   NADP + (R)-3-Hydroxybutanoyl-[acyl-carrier protein] <-> H+ + NADPH + Acetoacetyl-ACP  (cytosol)
   Genes: k141_518406_1736_189

30. Acyl-[acyl-carrier-protein]:malonyl-[acyl-carrier-protein] C-acyltransferase (decarboxylating), EC 2.3.1.85, 2.3.1.86
   H+ + Malonyl-acyl-carrierprotein- + Acetyl-ACP -> CO2 + Acetoacetyl-ACP + ACP  (cytosol)
   Genes: k141_518406_1736_189

31. fatty-acyl-ACP hydrolase, EC 3.1.2.14
   H2O + Octadecanoyl-ACP -> H+ + ACP + ocdca  (cytosol)

32. RXN-9548, EC 3.1.2.14
   H2O + Stearoyl-[acyl-carrier protein] -> H+ + ACP + ocdca  (cytosol)

Subsystem: palmitate biosynthesis II (type II fatty acid synthase)